Sulfur cycle - Buchnera aphidicola JF98 (Acyrthosiphon pisum)
KEGG pathway baw01320
Organism: Buchnera aphidicola JF98 (Acyrthosiphon pisum) (Prokaryotes > Bacteria > Enterobacteria > Buchnera)
Derived from the reference map by orthology, which does not show that the pathway is active here.
Class: Pathway map

Sulfur is one of the six most common chemical elements CHNOPS that constitute living organisms. This map shows a biogeochemical cycle of sulfur compounds and how different microorganisms are responsible for chemical transformations under different environments including atmospheric, hydrospheric and lithospheric environments. Details of chemical reactions and responsible enzymes are shown in map00920 for Sulfur metabolism. Here chemical transformations are represented by KEGG modules, including sulfur reduction from elemental sulfur to hydrogen sulfide by sulfur-reducing bacteria and archaea, sulfide oxidation from hydrogen sulfide to elemental sulfur by sulfur-oxidizing phototrophs, sulfur oxidataion from thiosulfate to sulfate by sulfur-oxidizing chemotrophs, dissimilatory sulfate reduction by sulfate-reducing bacteria and archaea, and assimilatory sulfate reduction by both prokaryotes and eukaryotes excluding animals.

Reactions
* Sulfate => Adenylyl sulfate. ATP + Sulfate <=> Diphosphate + Adenylyl sulfate (R00529, EC 2.7.7.4). Catalysed by sulfate adenylyltransferase subunit 2: CWU_02745.
* Adenylyl sulfate => 3'-Phosphoadenylyl sulfate. ATP + Adenylyl sulfate <=> ADP + 3'-Phosphoadenylyl sulfate (R00509, EC 2.7.1.25). Catalysed by adenylylsulfate kinase: CWU_02730.
* 3'-Phosphoadenylyl sulfate => Sulfite. Thioredoxin + 3'-Phosphoadenylyl sulfate <=> Thioredoxin disulfide + Sulfite + Adenosine 3',5'-bisphosphate (R02021, EC 1.8.4.8). Catalysed by phosphoadenosine phosphosulfate reductase: CWU_02760.
* Sulfite => Hydrogen sulfide. Hydrogen sulfide + 3 NADP+ + 3 H2O <=> Sulfite + 3 NADPH + 3 H+ (R00858, EC 1.8.1.2). Catalysed by sulfite reductase (NADPH) hemoprotein beta-component: CWU_02770.
* Hydrogen sulfide => L-Cysteine. O-Acetyl-L-serine + Hydrogen sulfide <=> L-Cysteine + Acetate (R00897, EC 2.5.1.47). Catalysed by cysteine synthase: CWU_00390.

Modules complete in this genome
* Cysteine biosynthesis, serine => cysteine (M00021)
